Lactobacillus plantarum strain P22 (Tjmoutinho/Lactobacillus): Taurine and hypotaurine metabolism
Organism: Lactiplantibacillus plantarum
3 reactions and 6 genes.
The model file names no subsystems; reactions are grouped by the subsystem or pathway that their identifiers have in BiGG, VMH, KEGG or MetaCyc, so a group may be only a fragment of its pathway.

reaction | equation | compartment | EC | gene rule | PMID
ATP:acetate phosphotransferase | ATP + Acetate <=> ADP + Acetylphosphate | cytosol | 2.7.2.1, 2.7.2.15 | 1590_._325_._peg_._1530 or 1590_._325_._peg_._2485 or 1590_._325_._peg_._2517 | -
acetyl-CoA:phosphate acetyltransferase | Phosphate + Acetyl-CoA <=> CoA + Acetylphosphate | cytosol | 2.3.1.8 | 1590_._325_._peg_._124 | -
L-arginine:taurine amidinotransferase | L-Arginine + Taurine <=> Ornithine + Taurocyamine | cytosol | 2.1.4.1 | 1590_._325_._peg_._1135 or 1590_._325_._peg_._691 | -

Genes: 1590_._325_._peg_._1530, 1590_._325_._peg_._2485, 1590_._325_._peg_._2517, 1590_._325_._peg_._1135, 1590_._325_._peg_._691, 1590_._325_._peg_._124